One subsystem of Pseudomonas_fluorescens_PfO-1_SEED_model (yw595/SEED), a genome-scale metabolic model of Pseudomonas fluorescens: 5 reactions and 8 genes.

- D-Mucic acid → H2O + 5-Dehydro-4-deoxy-D-glucarate in the cytosol. D-galactarate hydro-lyase (EC 4.2.1.42), encoded by peg.887.
- H+ + 5-Dehydro-4-deoxy-D-glucarate → H2O + CO2 + 2,5-Dioxopentanoate in the cytosol. 5-Dehydro-4-deoxy-D-glucarate hydro-lyase (decarboxylating) (EC 4.2.1.41), encoded by peg.884.
- D-Glucarate → H2O + 5-Dehydro-4-deoxy-D-glucarate in the cytosol. D-Glucarate hydro-lyase (EC 4.2.1.40), encoded by (peg.2771) or (peg.3138).
- ATP + Glycerate ⇌ ADP + 3-Phosphoglycerate in the cytosol. ATP:(R)-glycerate 3-phosphotransferase (EC 2.7.1.31), encoded by (peg.1673) or (peg.2742).
- NAD + Glycerate ⇌ NADH + H+ + Tartronate semialdehyde in the cytosol. (R)-Glycerate:NAD+ oxidoreductase (EC 1.1.1.60), encoded by (peg.1674) or (peg.575).

Subsystem: D-galactarate, D-glucarate and D-glycerate catabolism